AGORA2 Enterococcus faecalis TX0031: Fatty acid oxidation
Organism: Enterococcus faecalis TX0031
5 reactions and 10 genes.

1. O-Acylcarnitine acylhydrolase (ACAH)
   H2O + O-Acylcarnitine <=> R total + L-Carnitine + H+  (cytosol)
   Genes: HMPREF9502_RS13200 or WP_002355326.1

2. Acetyl Coenzyme A Carboxylase (ACCOAC), EC 6.4.1.2
   Acetyl-CoA + ATP + Bicarbonate => ADP + H+ + Malonyl-CoA + phosphate  (cytosol)
   Genes: HMPREF9502_RS07385

3. Malonyl Coenzyme A-Acp Transacylase (MCOATA), EC 2.3.1.85
   acyl carrier protein + Malonyl-CoA <=> CoA + Malonyl-[acyl-carrier protein]  (cytosol)
   Genes: WP_002356280.1 or HMPREF9502_RS04875

4. Acetyl Coenzyme A Acp Transacylase (ACOATA), EC 2.3.1.38
   acyl carrier protein + Acetyl-CoA <=> Acetyl-ACP + CoA  (cytosol)
   Genes: (HMPREF9502_RS04885 or HMPREF9502_RS07075) and HMPREF9502_RS04860

5. Palmitoyl-CoA:retinol O-acyltransferase (PCOAAT)
   O2 + Palmitoyl-CoA (n-C16:0CoA) + All-trans-Retinol => Retinyl Palmitate + CoA + H2O  (cytosol)
   Genes: WP_002355836.1 or HMPREF9502_RS10730

Genes: HMPREF9502_RS13200, WP_002355326.1, HMPREF9502_RS07385, HMPREF9502_RS04885, HMPREF9502_RS07075, HMPREF9502_RS04860, WP_002356280.1, HMPREF9502_RS04875, WP_002355836.1, HMPREF9502_RS10730